ppGpp biosynthesis in an organism or community that the file does not name
Subsystem of GCA_000011065.1 (dienerlab/2026_strain_course), a genome-scale metabolic model of an organism or community that the file does not name. It holds 16 reactions and 3 genes.

reaction | equation | compartment | EC | gene rule | PMID
rxn00107_c0: ATP:2'-deoxy-5-hydroxymethylcytidine-5'-diphosphate phosphotransferase | ATP + 2'-Deoxy-5-hydroxymethylcytidine-5'-diphosphate <-> ADP + 2'-Deoxy-5-hydroxymethylcytidine-5'-triphosphate | cytosol | 2.7.4.6 | AE015928_1_4028 | -
rxn00117_c0: ATP:UDP phosphotransferase | ATP + UDP <-> ADP + UTP | cytosol | 2.7.4.6 | AE015928_1_4028 | -
rxn00237_c0: ATP:GDP phosphotransferase | ATP + GDP <-> ADP + GTP | cytosol | 2.7.4.6 | AE015928_1_4028 | -
rxn00238_c0: ATP:nucleoside-diphosphate phosphotransferase | ATP + NDP <-> ADP + NTP | cytosol | 2.7.4.6 | AE015928_1_4028 | -
rxn00303_c0: ATP:GTP 3'-diphosphotransferase | ATP + GTP -> 2 H+ + AMP + Guanosine 5'-triphosphate,3'-diphosphate | cytosol | 2.7.6.5 | AE015928_1_4103 or AE015928_1_718 | -
rxn02449_c0: Guanosine 3'-diphosphate 5'-triphosphate 5'-phosphohydrolase | H2O + Guanosine 5'-triphosphate,3'-diphosphate -> H+ + Phosphate + Guanosine 3',5'-bis(diphosphate) | cytosol | 3.6.1.40 | - | -
rxn00242_c0: guanosine-3',5'-bis(diphosphate) 3'-diphosphohydrolase | H2O + Guanosine 3',5'-bis(diphosphate) -> PPi + GDP | cytosol | 3.1.7.2 | AE015928_1_4103 or AE015928_1_718 | -
rxn00409_c0: ATP:CDP phosphotransferase | ATP + CDP <-> ADP + CTP | cytosol | 2.7.4.6 | AE015928_1_4028 | -
rxn00515_c0: ATP:IDP phosphotransferase | ATP + IDP <-> ADP + ITP | cytosol | 2.7.4.6 | AE015928_1_4028 | -
rxn00839_c0: ATP:dADP phosphotransferase | ATP + dADP <-> ADP + dATP | cytosol | 2.7.4.6 | AE015928_1_4028 | -
rxn01353_c0: ATP:dGDP phosphotransferase | ATP + dGDP <-> ADP + dGTP | cytosol | 2.7.4.6 | AE015928_1_4028 | -
rxn01512_c0: ATP:dTDP phosphotransferase | ATP + dTDP <-> ADP + TTP | cytosol | 2.7.4.6 | AE015928_1_4028 | -
rxn01673_c0: ATP:dCDP phosphotransferase | ATP + dCDP <-> ADP + dCTP | cytosol | 2.7.4.6 | AE015928_1_4028 | -
rxn01678_c0: ATP:dUDP phosphotransferase | ATP + dUDP <-> ADP + dUTP | cytosol | 2.7.4.6 | AE015928_1_4028 | -
rxn02517_c0: ATP:dIDP phosphotransferase | ATP + dIDP <-> ADP + dITP | cytosol | 2.7.4.6 | AE015928_1_4028 | -
rxn08598_c0: GDP diphosphokinase | ATP + GDP -> 2 H+ + AMP + Guanosine 3',5'-bis(diphosphate) | cytosol | 2.7.6.5 | AE015928_1_4103 or AE015928_1_718 | -